Transport, periplasmatic in Salmonella enterica subsp enterica serovar Typhimurium str STm10 (part 2 of 2)
Subsystem of AGORA2 Salmonella enterica subsp enterica serovar Typhimurium str STm10, a genome-scale metabolic model of Salmonella enterica subsp enterica serovar Typhimurium str STm10, version 2.01. It holds 441 reactions.

reaction | equation | compartment | EC | gene rule | PMID
GLYC3Ptex: Glycerol 3-phosphate diffusion extracellular to periplasm | Glycerol 3-phosphate [extracellular space] <=> Glycerol 3-phosphate [periplasm] | several | - | - | -
GLYC3Pabcpp: sn-Glycerol 3-phosphate transport via ABC system, periplasmatic | ATP [cytosol] + Glycerol 3-phosphate [periplasm] + H2O [cytosol] => ADP [cytosol] + Glycerol 3-phosphate [cytosol] + H+ [cytosol] + phosphate [cytosol] | several | 3.6.3.20 | - | -
GLYC3Ptipp: glycerol-3-phosphate transport in via proton symport irreversible, periplasmatic | Glycerol 3-phosphate [periplasm] + H+ [periplasm] => Glycerol 3-phosphate [cytosol] + H+ [cytosol] | several | - | - | -
GLYCYStex: Gly-Cys diffusion extracellular to periplasm | Gly-Cys [extracellular space] <=> Gly-Cys [periplasm] | several | - | - | -
GLYCYSabcpp: Gly-Cys ABC transporter, periplasmatic | ATP [cytosol] + Gly-Cys [periplasm] + H2O [cytosol] => ADP [cytosol] + Gly-Cys [cytosol] + H+ [cytosol] + phosphate [cytosol] | several | - | - | -
GLYCtex: Glycerol diffusion extracellular to periplasm | Glycerol [extracellular space] <=> Glycerol [periplasm] | several | - | - | -
GLYCtpp: Glycerol Transport via Channel, periplasmatic | Glycerol [cytosol] <=> Glycerol [periplasm] | several | - | - | -
GLYGLNtex: Glycyl-L-glutamine diffusion extracellular to periplasm | Glycyl-L-glutamine [extracellular space] <=> Glycyl-L-glutamine [periplasm] | several | - | - | -
GLYGLNabcpp: Glycyl-L-glutamine transport via ABC system, periplasmatic | ATP [cytosol] + Glycyl-L-glutamine [periplasm] + H2O [cytosol] => ADP [cytosol] + Glycyl-L-glutamine [cytosol] + H+ [cytosol] + phosphate [cytosol] | several | - | - | -
GLYGLUtex: Glycyl-L-glutamate diffusion extracellular to periplasm | Glycyl-L-glutamate [extracellular space] <=> Glycyl-L-glutamate [periplasm] | several | - | - | -
GLYGLUabcpp: Glycyl-L-glutamate transport via ABC system, periplasmatic | ATP [cytosol] + Glycyl-L-glutamate [periplasm] + H2O [cytosol] => ADP [cytosol] + Glycyl-L-glutamate [cytosol] + H+ [cytosol] + phosphate [cytosol] | several | - | - | -
GLYLEUtex: Glycylleucine diffusion extracellular to periplasm | Glycylleucine [extracellular space] <=> Glycylleucine [periplasm] | several | - | - | -
GLYLEUPEPT1tcpp: Transport of Glycylleucine by the Apical Pept1 Amino Acid Transporters, periplasmatic | Glycylleucine [periplasm] + H+ [periplasm] => Glycylleucine [cytosol] + H+ [cytosol] | several | - | - | -
GLYMETtex: Glycyl-L-methionine diffusion extracellular to periplasm | Glycyl-L-methionine [extracellular space] <=> Glycyl-L-methionine [periplasm] | several | - | - | -
GLYMETabcpp: Glycyl-L-methionine transport via ABC system, periplasmatic | ATP [cytosol] + Glycyl-L-methionine [periplasm] + H2O [cytosol] => ADP [cytosol] + Glycyl-L-methionine [cytosol] + H+ [cytosol] + phosphate [cytosol] | several | - | - | -
GLYPHEtex: Glycylphenylalanine diffusion extracellular to periplasm | Glycylphenylalanine [extracellular space] <=> Glycylphenylalanine [periplasm] | several | - | - | -
GLYPHEabcpp: Glycyl-L-phenylalanine transport via ABC system, periplasmatic | ATP [cytosol] + Glycylphenylalanine [periplasm] + H2O [cytosol] => ADP [cytosol] + Glycylphenylalanine [cytosol] + H+ [cytosol] + phosphate [cytosol] | several | - | - | -
GLYPROtex: Glycylproline diffusion extracellular to periplasm | Glycylproline [extracellular space] <=> Glycylproline [periplasm] | several | - | - | -
GLYPROabcpp: Glycyl-L-proline transport via ABC system, periplasmatic | ATP [cytosol] + Glycylproline [periplasm] + H2O [cytosol] => ADP [cytosol] + Glycylproline [cytosol] + H+ [cytosol] + phosphate [cytosol] | several | - | - | -
GLYTYRtex: Glycyl-L-tyrosine diffusion extracellular to periplasm | Glycyl-L-tyrosine [extracellular space] <=> Glycyl-L-tyrosine [periplasm] | several | - | - | -
GLYTYRabcpp: Glycyl-L-tyrosine transport via ABC system, periplasmatic | ATP [cytosol] + Glycyl-L-tyrosine [periplasm] + H2O [cytosol] => ADP [cytosol] + Glycyl-L-tyrosine [cytosol] + H+ [cytosol] + phosphate [cytosol] | several | - | - | -
GLYtex: Glycine diffusion extracellular to periplasm | Glycine [extracellular space] <=> Glycine [periplasm] | several | - | - | -
GLYt2rpp: Glycine Reversible Transport via Proton Symport, periplasmatic | Glycine [periplasm] + H+ [periplasm] <=> Glycine [cytosol] + H+ [cytosol] | several | - | - | -
GSNtex: Guanosine diffusion extracellular to periplasm | Guanosine [extracellular space] <=> Guanosine [periplasm] | several | - | - | -
GSNt2rpp: Guanosine Transport in via Proton Symport Reversible, periplasmatic | Guanosine [periplasm] + H+ [periplasm] <=> Guanosine [cytosol] + H+ [cytosol] | several | - | - | -
H2Otex: Water diffusion extracellular to periplasm | H2O [extracellular space] <=> H2O [periplasm] | several | - | - | -
H2Otpp: H2O Transport via Diffusion, periplasmatic | H2O [periplasm] <=> H2O [cytosol] | several | - | - | -
H2Stex: Hydrogen sulfide diffusion extracellular to periplasm | Hydrogen sulfide [extracellular space] <=> Hydrogen sulfide [periplasm] | several | - | - | -
H2Stpp: h2s transport (diffusion), periplasmatic | Hydrogen sulfide [periplasm] <=> Hydrogen sulfide [cytosol] | several | - | - | -
HDCAtex: Hexadecanoate (n-C16:0) diffusion extracellular to periplasm | Hexadecanoate (n-C16:0) [extracellular space] <=> Hexadecanoate (n-C16:0) [periplasm] | several | - | - | -
HDCAt2pp: Hexadecanoate transport via proton symport, periplasmatic | H+ [periplasm] + Hexadecanoate (n-C16:0) [periplasm] => H+ [cytosol] + Hexadecanoate (n-C16:0) [cytosol] | several | - | - | -
HG2abcpp: Mercury (Hg+2) ABC transporter, periplasmatic | ATP [cytosol] + H2O [cytosol] + Hg2+ [cytosol] => ADP [cytosol] + H+ [cytosol] + Hg2+ [periplasm] + phosphate [cytosol] | several | - | - | -
HG2tex: Hg2+ diffusion extracellular to periplasm | Hg2+ [extracellular space] <=> Hg2+ [periplasm] | several | - | - | -
HIS_Ltex: L-histidine diffusion extracellular to periplasm | L-histidine [extracellular space] <=> L-histidine [periplasm] | several | - | - | -
HISCAT1pp: Transport of L-Histidine by Y+ Transporter, periplasmatic | L-histidine [cytosol] <=> L-histidine [periplasm] | several | - | - | -
HISabcpp: L-histidine transport via ABC system, periplasmatic | ATP [cytosol] + H2O [cytosol] + L-histidine [periplasm] => ADP [cytosol] + H+ [cytosol] + L-histidine [cytosol] + phosphate [cytosol] | several | 3.6.3.21 | - | -
HISt2pp: L histidine transport in via proton symport, periplasmatic | H+ [periplasm] + L-histidine [periplasm] => H+ [cytosol] + L-histidine [cytosol] | several | - | - | -
HXANtex: Hypoxanthine diffusion extracellular to periplasm | Hypoxanthine [extracellular space] <=> Hypoxanthine [periplasm] | several | - | - | -
HYXNtipp: Hypoxanthine transport irreversible, periplasmatic | Hypoxanthine [periplasm] => Hypoxanthine [cytosol] | several | - | - | -
Htex: proton diffusion extracellular to periplasm | H+ [extracellular space] <=> H+ [periplasm] | several | - | - | -
IDON_Ltex: L-Idonate diffusion extracellular to periplasm | L-Idonate [extracellular space] <=> L-Idonate [periplasm] | several | - | - | -
IDONt2rpp: L-idonate transport via proton symport, reversible, periplasmatic | H+ [periplasm] + L-Idonate [periplasm] <=> H+ [cytosol] + L-Idonate [cytosol] | several | 3.6.3 | - | -
ILE_Ltex: L-isoleucine diffusion extracellular to periplasm | L-isoleucine [extracellular space] <=> L-isoleucine [periplasm] | several | - | - | -
ILEabcpp: L-isoleucine transport via ABC system, periplasmatic | ATP [cytosol] + H2O [cytosol] + L-isoleucine [periplasm] => ADP [cytosol] + H+ [cytosol] + L-isoleucine [cytosol] + phosphate [cytosol] | several | - | - | -
ILEt2rpp: L-isoleucine reversible transport via proton symport, periplasmatic | H+ [periplasm] + L-isoleucine [periplasm] <=> H+ [cytosol] + L-isoleucine [cytosol] | several | - | - | -
INOSTtex: myo-inositol diffusion extracellular to periplasm | myo-inositol [extracellular space] <=> myo-inositol [periplasm] | several | - | - | -
INSTt2rpp: Transport of Inositol via Proton Symport, periplasmatic | H+ [periplasm] + myo-inositol [periplasm] <=> H+ [cytosol] + myo-inositol [cytosol] | several | - | - | -
INStex: Inosine diffusion extracellular to periplasm | Inosine [extracellular space] <=> Inosine [periplasm] | several | - | - | -
INSt2pp: Inosine Transport in via Proton Symport, Reversible, periplasmatic | H+ [periplasm] + Inosine [periplasm] <=> H+ [cytosol] + Inosine [cytosol] | several | - | - | -
ISNZDtex: Isoniazid diffusion extracellular to periplasm | Isoniazid [extracellular space] <=> Isoniazid [periplasm] | several | - | - | -
ISNZDppp: Isoniazid permease, periplasmatic | Isoniazid [periplasm] <=> Isoniazid [cytosol] | several | - | - | -
Ktex: potassium diffusion extracellular to periplasm | potassium [extracellular space] <=> potassium [periplasm] | several | - | - | -
Kt1rpp: potassium transport via uniport reversible (facilitated diffusion), periplasmatic | potassium [periplasm] <=> potassium [cytosol] | several | - | - | -
Kt3pp: potassium proton antiporter irreversible, periplasmatic | H+ [periplasm] + potassium [cytosol] => H+ [cytosol] + potassium [periplasm] | several | - | - | -
LAC_Dtex: D-lactate diffusion extracellular to periplasm | D-lactate [extracellular space] <=> D-lactate [periplasm] | several | - | - | -
D_LACt2pp: D-Lactate Transport via Proton Symport, periplasmatic | H+ [periplasm] + D-lactate [periplasm] <=> H+ [cytosol] + D-lactate [cytosol] | several | - | - | -
LAC_Ltex: L-lactate diffusion extracellular to periplasm | L-lactate [extracellular space] <=> L-lactate [periplasm] | several | - | - | -
L_LACt2rpp: L-Lactate Reversible Transport via Proton Symport, periplasmatic | H+ [periplasm] + L-lactate [periplasm] <=> H+ [cytosol] + L-lactate [cytosol] | several | - | - | -
LEU_Ltex: L-leucine diffusion extracellular to periplasm | L-leucine [extracellular space] <=> L-leucine [periplasm] | several | - | - | -
LEUabcpp: L-leucine transport via ABC system, periplasmatic | ATP [cytosol] + H2O [cytosol] + L-leucine [periplasm] => ADP [cytosol] + H+ [cytosol] + L-leucine [cytosol] + phosphate [cytosol] | several | - | - | -
LEUt2rpp: L-leucine reversible transport via proton symport, periplasmatic | H+ [periplasm] + L-leucine [periplasm] <=> H+ [cytosol] + L-leucine [cytosol] | several | - | - | -
M01989tex: Glycodeoxycholic Acid diffusion extracellular to periplasm | Glycodeoxycholic Acid [extracellular space] <=> Glycodeoxycholic Acid [periplasm] | several | - | - | -
MALTHXtex: Maltohexaose diffusion extracellular to periplasm | Maltohexaose [extracellular space] <=> Maltohexaose [periplasm] | several | - | - | -
MALTHXabcpp: maltohexaose transport via ABC system, periplasmatic | ATP [cytosol] + H2O [cytosol] + Maltohexaose [periplasm] => ADP [cytosol] + H+ [cytosol] + Maltohexaose [cytosol] + phosphate [cytosol] | several | - | - | -
MALTTRtex: maltotriose diffusion extracellular to periplasm | maltotriose [extracellular space] <=> maltotriose [periplasm] | several | - | - | -
MALTTRabcpp: Maltotriose transport via ABC system, periplasmatic | ATP [cytosol] + H2O [cytosol] + maltotriose [periplasm] => ADP [cytosol] + H+ [cytosol] + maltotriose [cytosol] + phosphate [cytosol] | several | 3.6.3 | - | -
MALTtex: Maltose diffusion extracellular to periplasm | Maltose [extracellular space] <=> Maltose [periplasm] | several | - | - | -
MALTabcpp: maltose transport via ABC system, periplasmatic | ATP [cytosol] + H2O [cytosol] + Maltose [periplasm] => ADP [cytosol] + H+ [cytosol] + Maltose [cytosol] + phosphate [cytosol] | several | 3.6.3.19 | - | -
MALTptspp: maltose transport via PEP:Pyr PTS, periplasmatic | Maltose [periplasm] + Phosphoenolpyruvate [cytosol] => Maltose 6-phosphate [cytosol] + Pyruvate [cytosol] | several | - | - | -
MAL_Ltex: (S)-malate(2-) diffusion extracellular to periplasm | L-malate [extracellular space] <=> L-malate [periplasm] | several | - | - | -
MALNAtpp: na1[c]/malate symporter, periplasmatic | L-malate [periplasm] + Sodium [periplasm] <=> L-malate [cytosol] + Sodium [cytosol] | several | - | - | -
MALt2rpp: L-malate reversible transport via proton symport, periplasmatic | H+ [periplasm] + L-malate [periplasm] <=> H+ [cytosol] + L-malate [cytosol] | several | - | - | -
MALt2_2pp: Malate transport via proton symport (2 H), periplasmatic | 2 H+ [periplasm] + L-malate [periplasm] => 2 H+ [cytosol] + L-malate [cytosol] | several | - | - | -
MAN6Ptex: D-Mannose 6-phosphate diffusion extracellular to periplasm | D-Mannose 6-phosphate [extracellular space] <=> D-Mannose 6-phosphate [periplasm] | several | - | - | -
MAN6Pt6_2pp: Mannose-6-phosphate transport via phosphate antiport, periplasmatic | D-Mannose 6-phosphate [periplasm] + 2 phosphate [cytosol] => D-Mannose 6-phosphate [cytosol] + 2 phosphate [periplasm] | several | - | - | -
MANTRtex: mannotriose (beta-1,4) diffusion extracellular to periplasm | mannotriose (beta-1,4) [extracellular space] <=> mannotriose (beta-1,4) [periplasm] | several | - | - | -
MANTRabcpp: mannotriose transport via ABC transporter, periplasmatic | ATP [cytosol] + H2O [cytosol] + mannotriose (beta-1,4) [periplasm] => ADP [cytosol] + H+ [cytosol] + mannotriose (beta-1,4) [cytosol] + phosphate [cytosol] | several | - | - | -
MANtex: D-Mannose diffusion extracellular to periplasm | D-Mannose [extracellular space] <=> D-Mannose [periplasm] | several | - | - | -
MANabcpp: mannose transport via ABC transporter, periplasmatic | ATP [cytosol] + H2O [cytosol] + D-Mannose [periplasm] => ADP [cytosol] + H+ [cytosol] + D-Mannose [cytosol] + phosphate [cytosol] | several | - | - | -
MANptspp: D-mannose transport via PEP:Pyr PTS, periplasmatic | D-Mannose [periplasm] + Phosphoenolpyruvate [cytosol] => D-Mannose 6-phosphate [cytosol] + Pyruvate [cytosol] | several | - | - | -
MELIBtex: Melibiose diffusion extracellular to periplasm | Melibiose [extracellular space] <=> Melibiose [periplasm] | several | - | - | -
MELIBabcpp: melibiose transport via ABC system (import), periplasmatic | ATP [cytosol] + H2O [cytosol] + Melibiose [periplasm] => ADP [cytosol] + H+ [cytosol] + Melibiose [cytosol] + phosphate [cytosol] | several | - | - | -
MELIBt2rpp: Melibiose transport in via symport, reversible, periplasmatic | H+ [periplasm] + Melibiose [periplasm] <=> H+ [cytosol] + Melibiose [cytosol] | several | - | - | -
MEOHtex: methanol diffusion extracellular to periplasm | methanol [extracellular space] <=> methanol [periplasm] | several | - | - | -
MEOHt2pp: Methanol Diffusion, periplasmatic | methanol [periplasm] <=> methanol [cytosol] | several | - | - | -
METALAtex: L-methionyl-L-alanine diffusion extracellular to periplasm | L-methionyl-L-alanine [extracellular space] <=> L-methionyl-L-alanine [periplasm] | several | - | - | -
METALAabcpp: L-methionyl-L-alanine transport via ABC system, periplasmatic | ATP [cytosol] + H2O [cytosol] + L-methionyl-L-alanine [periplasm] => ADP [cytosol] + H+ [cytosol] + L-methionyl-L-alanine [cytosol] + phosphate [cytosol] | several | - | - | -
METSOX_R_Ltex: L-methionine-R-sulfoxide diffusion extracellular to periplasm | L-methionine-R-sulfoxide [extracellular space] <=> L-methionine-R-sulfoxide [periplasm] | several | - | - | -
METSOX2abcpp: L-methionine R-oxide transport via ABC system, periplasmatic | ATP [cytosol] + H2O [cytosol] + L-methionine-R-sulfoxide [periplasm] => ADP [cytosol] + H+ [cytosol] + L-methionine-R-sulfoxide [cytosol] + phosphate [cytosol] | several | - | - | -
METSOX_S_Ltex: L-Methionine Sulfoxide diffusion extracellular to periplasm | L-Methionine Sulfoxide [extracellular space] <=> L-Methionine Sulfoxide [periplasm] | several | - | - | -
METSOX1abcpp: L-methionine S-oxide transport via ABC system, periplasmatic | ATP [cytosol] + H2O [cytosol] + L-Methionine Sulfoxide [periplasm] => ADP [cytosol] + H+ [cytosol] + L-Methionine Sulfoxide [cytosol] + phosphate [cytosol] | several | - | - | -
MET_Dtex: D-Methionine diffusion extracellular to periplasm | D-Methionine [extracellular space] <=> D-Methionine [periplasm] | several | - | - | -
METDabcpp: D-methionine transport via ABC system, periplasmatic | ATP [cytosol] + H2O [cytosol] + D-Methionine [periplasm] => ADP [cytosol] + H+ [cytosol] + D-Methionine [cytosol] + phosphate [cytosol] | several | - | - | -
MET_Ltex: L-methionine diffusion extracellular to periplasm | L-methionine [extracellular space] <=> L-methionine [periplasm] | several | - | - | -
METabcpp: L-methionine transport via ABC system, periplasmatic | ATP [cytosol] + H2O [cytosol] + L-methionine [periplasm] => ADP [cytosol] + H+ [cytosol] + L-methionine [cytosol] + phosphate [cytosol] | several | - | - | -
MG2tex: magnesium diffusion extracellular to periplasm | magnesium [extracellular space] <=> magnesium [periplasm] | several | - | - | -
MG2abcpp: magnesium transport via ABC system, periplasmatic | ATP [cytosol] + H2O [cytosol] + magnesium [periplasm] => ADP [cytosol] + H+ [cytosol] + magnesium [cytosol] + phosphate [cytosol] | several | - | - | -
MGt5pp: magnesium transport in/out via permease (no H+), periplasmatic | magnesium [cytosol] <=> magnesium [periplasm] | several | - | - | -
MK8tpp: Menaquinone Secretion/ Uptake (Menaquinone 8), periplasmatic | Menaquinone 8 [cytosol] <=> Menaquinone 8 [periplasm] | several | - | - | -
MQN8tex: Menaquinone 8 diffusion extracellular to periplasm | Menaquinone 8 [extracellular space] <=> Menaquinone 8 [periplasm] | several | - | - | -
MN2tex: Mn2+ diffusion extracellular to periplasm | Mn2+ [extracellular space] <=> Mn2+ [periplasm] | several | - | - | -
MNabcpp: manganese transport via ABC system, periplasmatic | ATP [cytosol] + H2O [cytosol] + Mn2+ [periplasm] => ADP [cytosol] + H+ [cytosol] + Mn2+ [cytosol] + phosphate [cytosol] | several | - | - | -
MNt2pp: manganese transport in via proton symport, periplasmatic | H+ [periplasm] + Mn2+ [periplasm] => H+ [cytosol] + Mn2+ [cytosol] | several | - | - | -
MNLtex: D-Mannitol diffusion extracellular to periplasm | D-Mannitol [extracellular space] <=> D-Mannitol [periplasm] | several | - | - | -
MNLptspp: mannitol transport via PEP:Pyr PTS, periplasmatic | D-Mannitol [periplasm] + Phosphoenolpyruvate [cytosol] => D-Mannitol 1-phosphate [cytosol] + Pyruvate [cytosol] | several | - | - | -
NA1tex: Sodium diffusion extracellular to periplasm | Sodium [extracellular space] <=> Sodium [periplasm] | several | - | - | -
NAt3pp: sodium transport out via proton antiport, periplasmatic | H+ [periplasm] + Sodium [cytosol] => H+ [cytosol] + Sodium [periplasm] | several | - | - | -
NCHLPHNCLtex: Nitrosochloramphenicol diffusion extracellular to periplasm | Nitrosochloramphenicol [extracellular space] <=> Nitrosochloramphenicol [periplasm] | several | - | - | -
NH4tbpp: Transport of Ammonium ion, periplasmatic | Ammonium [periplasm] <=> Ammonium [cytosol] | several | - | - | -
NH4tex: Ammonium diffusion extracellular to periplasm | Ammonium [extracellular space] <=> Ammonium [periplasm] | several | - | - | -
NI2tex: nickel diffusion extracellular to periplasm | nickel [extracellular space] <=> nickel [periplasm] | several | - | - | -
NIabcpp: nickel transport via ABC system, periplasmatic | ATP [cytosol] + H2O [cytosol] + nickel [periplasm] => ADP [cytosol] + H+ [cytosol] + nickel [cytosol] + phosphate [cytosol] | several | - | - | -
NMNtex: NMN diffusion extracellular to periplasm | NMN [extracellular space] <=> NMN [periplasm] | several | - | - | -
NMNPpp: NMN permease, periplasmatic | NMN [periplasm] => NMN [cytosol] | several | - | - | -
NO2tex: Nitrite diffusion extracellular to periplasm | Nitrite [extracellular space] <=> Nitrite [periplasm] | several | - | - | -
NO2t2pp: nitrite transport in via proton symport, irreversible, periplasmatic | H+ [periplasm] + Nitrite [periplasm] => H+ [cytosol] + Nitrite [cytosol] | several | - | - | -
NO3t7pp: nitrate transport in via nitrite antiport, periplasmatic | Nitrite [cytosol] + Nitrate [periplasm] => Nitrite [periplasm] + Nitrate [cytosol] | several | - | - | -
NO3tex: Nitrate diffusion extracellular to periplasm | Nitrate [extracellular space] <=> Nitrate [periplasm] | several | - | - | -
NO3t2pp: nitrate transport in via proton symport, periplasmatic | H+ [periplasm] + Nitrate [periplasm] => H+ [cytosol] + Nitrate [cytosol] | several | - | - | -
NZPtex: Nitrazepam, Benzalin, Neozepam diffusion extracellular to periplasm | Nitrazepam, Benzalin, Neozepam [extracellular space] <=> Nitrazepam, Benzalin, Neozepam [periplasm] | several | - | - | -
O2t5ipp: O2 transport in via diffusion, periplasmatic | O2 [periplasm] => O2 [cytosol] | several | - | - | -
O2tex: O2 diffusion extracellular to periplasm | O2 [extracellular space] <=> O2 [periplasm] | several | - | - | -
OAAtex: Oxaloacetate diffusion extracellular to periplasm | Oxaloacetate [extracellular space] <=> Oxaloacetate [periplasm] | several | 5.3.2.2 | - | -
OAAt2rpp: Oxaloacetate transport in via proton symport reversible, periplasmatic | H+ [periplasm] + Oxaloacetate [periplasm] <=> H+ [cytosol] + Oxaloacetate [cytosol] | several | - | - | -
OCDCAtex: octadecanoate (n-C18:0) diffusion extracellular to periplasm | octadecanoate (n-C18:0) [extracellular space] <=> octadecanoate (n-C18:0) [periplasm] | several | - | - | -
OCDCAt2pp: Octadecanoate transport via proton symport, periplasmatic | H+ [periplasm] + octadecanoate (n-C18:0) [periplasm] => H+ [cytosol] + octadecanoate (n-C18:0) [cytosol] | several | - | - | -
OXAtepp: Oxalate secretion by diffusion, periplasmatic | oxalate(2-) [cytosol] => oxalate(2-) [periplasm] | several | - | - | -
OXAtex: oxalate(2-) diffusion extracellular to periplasm | oxalate(2-) [extracellular space] <=> oxalate(2-) [periplasm] | several | - | - | -
PBtex: Lead diffusion extracellular to periplasm | Lead [extracellular space] <=> Lead [periplasm] | several | - | - | -
PBtpp: Lead (Pb+2) ABC transporter, periplasmatic | ATP [cytosol] + H2O [cytosol] + Lead [cytosol] => ADP [cytosol] + H+ [cytosol] + Lead [periplasm] + phosphate [cytosol] | several | - | - | -
PCRESOLtex: p-Cresol diffusion extracellular to periplasm | p-Cresol [extracellular space] <=> p-Cresol [periplasm] | several | - | - | -
PCRESOLt2rpp: p-cresol transport via proton symport, periplasmatic | H+ [periplasm] + p-Cresol [periplasm] <=> H+ [cytosol] + p-Cresol [cytosol] | several | - | - | -
PHEMEtex: Protoheme diffusion extracellular to periplasm | Protoheme [extracellular space] <=> Protoheme [periplasm] | several | - | - | -
HEMEtipp: Heme transport via ABC system, periplasmatic | ATP [cytosol] + H2O [cytosol] + Protoheme [periplasm] => ADP [cytosol] + H+ [cytosol] + Protoheme [cytosol] + phosphate [cytosol] | several | - | - | -
PHE_Ltex: L-phenylalanine diffusion extracellular to periplasm | L-phenylalanine [extracellular space] <=> L-phenylalanine [periplasm] | several | - | - | -
PHEt2pp: L-phenylalanine transport via proton symport, periplasmatic | H+ [periplasm] + L-phenylalanine [periplasm] => H+ [cytosol] + L-phenylalanine [cytosol] | several | - | - | -
PHEtecpp: Transport of L-Phenylalanine  via Diffusion, periplasmatic | L-phenylalanine [periplasm] <=> L-phenylalanine [cytosol] | several | - | - | -
PIMEtex: Pimelate diffusion extracellular to periplasm | Pimelate [extracellular space] <=> Pimelate [periplasm] | several | - | - | -
PIMEtrpp: pimelate transport via diffusion, reversible, periplasmatic | Pimelate [periplasm] <=> Pimelate [cytosol] | several | - | - | -
PIabcpp: phosphate transport via ABC system, periplasmatic | ATP [cytosol] + H2O [cytosol] + phosphate [periplasm] => ADP [cytosol] + H+ [cytosol] + 2 phosphate [cytosol] | several | - | - | -
PIt6bipp: PIt6b irreversible, periplasmatic | H+ [periplasm] + phosphate [periplasm] => H+ [cytosol] + phosphate [cytosol] | several | - | - | -
PIt7irpp: PIt7ir, periplasmatic | 3 Sodium [periplasm] + phosphate [periplasm] => 3 Sodium [cytosol] + phosphate [cytosol] | several | - | - | -
PItex: hydrogenphosphate diffusion extracellular to periplasm | phosphate [extracellular space] <=> phosphate [periplasm] | several | - | - | -
PNTO_Rtex: (R)-Pantothenate diffusion extracellular to periplasm | (R)-Pantothenate [extracellular space] <=> (R)-Pantothenate [periplasm] | several | - | - | -
PNTOt4pp: Pantothenate sodium symporter, periplasmatic | Sodium [periplasm] + (R)-Pantothenate [periplasm] => Sodium [cytosol] + (R)-Pantothenate [cytosol] | several | - | - | -
PPAt2rpp: Propionate transport via proton symport reversible, periplasmatic | H+ [cytosol] + Propionate [cytosol] <=> H+ [periplasm] + Propionate [periplasm] | several | - | - | -
PPAtex: propionate diffusion extracellular to periplasm | Propionate [extracellular space] <=> Propionate [periplasm] | several | - | - | -
PPItepp: Diphosphate exporter, periplasmatic | Diphosphate [cytosol] => Diphosphate [periplasm] | several | - | - | -
PPItex: Diphosphate diffusion extracellular to periplasm | Diphosphate [extracellular space] <=> Diphosphate [periplasm] | several | - | - | -
PPPNtex: Phenylpropanoate diffusion extracellular to periplasm | Phenylpropanoate [extracellular space] <=> Phenylpropanoate [periplasm] | several | - | - | -
PPPNt2rpp: 3-phenylpropionate transport via proton symport, reversible, periplasmatic | H+ [periplasm] + Phenylpropanoate [periplasm] <=> H+ [cytosol] + Phenylpropanoate [cytosol] | several | - | - | -
PRO_Ltex: L-proline diffusion extracellular to periplasm | L-proline [extracellular space] <=> L-proline [periplasm] | several | - | - | -
PROPAT4tepp: Transport of Proline via Pat4, periplasmatic | L-proline [periplasm] <=> L-proline [cytosol] | several | - | - | -
PROabcpp: L-proline transport via ABC system, periplasmatic | ATP [cytosol] + H2O [cytosol] + L-proline [periplasm] => ADP [cytosol] + H+ [cytosol] + phosphate [cytosol] + L-proline [cytosol] | several | - | - | -
PROt2pp: L proline transport in via proton symport, periplasmatic | H+ [periplasm] + L-proline [periplasm] => H+ [cytosol] + L-proline [cytosol] | several | - | - | -
PROt4pp: Na+/Proline-L Symporter, periplasmatic | Sodium [periplasm] + L-proline [periplasm] => Sodium [cytosol] + L-proline [cytosol] | several | - | - | -
PTRCtex: Putrescine diffusion extracellular to periplasm | Putrescine [extracellular space] <=> Putrescine [periplasm] | several | - | - | -
PTRCabcpp: Putrescine-ABC transport, periplasmatic | ATP [cytosol] + H2O [cytosol] + Putrescine [periplasm] => ADP [cytosol] + H+ [cytosol] + phosphate [cytosol] + Putrescine [cytosol] | several | 3.6.3.31 | - | -
PTRCt2pp: putrescine transport in via proton symport, periplasmatic | H+ [periplasm] + Putrescine [periplasm] => H+ [cytosol] + Putrescine [cytosol] | several | - | - | -
PYRtex: pyruvate diffusion extracellular to periplasm | Pyruvate [extracellular space] <=> Pyruvate [periplasm] | several | - | - | -
RIB_Dtex: D-ribose diffusion extracellular to periplasm | D-ribose [extracellular space] <=> D-ribose [periplasm] | several | - | - | -
RIBabcpp: D-ribose transport via ABC system, periplasmatic | ATP [cytosol] + H2O [cytosol] + D-ribose [periplasm] => ADP [cytosol] + H+ [cytosol] + phosphate [cytosol] + D-ribose [cytosol] | several | 3.6.3.17 | - | -
RIBABCtepp: D-ribose transport out via ABC system, periplasmatic | ATP [cytosol] + H2O [cytosol] + D-ribose [cytosol] => ADP [cytosol] + H+ [cytosol] + phosphate [cytosol] + D-ribose [periplasm] | several | - | - | -
RMNtex: L-Rhamnose diffusion extracellular to periplasm | L-Rhamnose [extracellular space] <=> L-Rhamnose [periplasm] | several | - | - | -
RMNt2pp: L-rhamnose transport via proton symport, periplasmatic | H+ [periplasm] + L-Rhamnose [periplasm] <=> H+ [cytosol] + L-Rhamnose [cytosol] | several | - | - | -
SALCNtex: Salicin diffusion extracellular to periplasm | Salicin [extracellular space] <=> Salicin [periplasm] | several | - | - | -
SALCptspp: salicin transport via PEP:Pyr PTS, periplasmatic | Phosphoenolpyruvate [cytosol] + Salicin [periplasm] => Pyruvate [cytosol] + Salicin 6-phosphate [cytosol] | several | - | - | -
SBT_Dtex: D-glucitol diffusion extracellular to periplasm | D-glucitol [extracellular space] <=> D-glucitol [periplasm] | several | - | - | -
SBTptspp: D sorbitol transport via PEPPyr PTS, periplasmatic | Phosphoenolpyruvate [cytosol] + D-glucitol [periplasm] => Pyruvate [cytosol] + D-Sorbitol 6-phosphate [cytosol] | several | - | - | -
SBTt6pp: D sorbitol transport in via proton symport, periplasmatic | H+ [periplasm] + D-glucitol [periplasm] <=> H+ [cytosol] + D-glucitol [cytosol] | several | - | - | -
SELNItex: selenite diffusion extracellular to periplasm | selenite [extracellular space] <=> selenite [periplasm] | several | - | - | -
SELtex: selenate diffusion extracellular to periplasm | selenate [extracellular space] <=> selenate [periplasm] | several | - | - | -
SER_Dtex: D-serine diffusion extracellular to periplasm | D-serine [extracellular space] <=> D-serine [periplasm] | several | - | - | -
DSERt2rpp: d_Serine transport via proton symport, periplasmatic | H+ [periplasm] + D-serine [periplasm] <=> H+ [cytosol] + D-serine [cytosol] | several | - | - | -
SER_Ltex: L-serine diffusion extracellular to periplasm | L-serine [extracellular space] <=> L-serine [periplasm] | several | - | - | -
r2471pp: Major Facilitator (Mfs) Tcdb:2.A.18.8.1, periplasmatic | H+ [periplasm] + L-serine [periplasm] => H+ [cytosol] + L-serine [cytosol] | several | - | - | -
r2526pp: Major Facilitator (Mfs) Tcdb:2.A.1.44.1, periplasmatic | L-serine [periplasm] <=> L-serine [cytosol] | several | - | - | -
SHEMEtex: Siroheme diffusion extracellular to periplasm | Siroheme [extracellular space] <=> Siroheme [periplasm] | several | - | - | -
SHEMEabcpp: Siroheme transport via ABC system, periplasmatic | ATP [cytosol] + H2O [cytosol] + Siroheme [periplasm] => ADP [cytosol] + H+ [cytosol] + phosphate [cytosol] + Siroheme [cytosol] | several | - | - | -
SO4tex: sulfate diffusion extracellular to periplasm | sulfate [extracellular space] <=> sulfate [periplasm] | several | - | - | -
SULabcpp: sulfate transport via ABC system, periplasmatic | ATP [cytosol] + H2O [cytosol] + sulfate [periplasm] => ADP [cytosol] + H+ [cytosol] + phosphate [cytosol] + sulfate [cytosol] | several | 3.6.3.25 | - | -
SPMDtex: Spermidine diffusion extracellular to periplasm | Spermidine [extracellular space] <=> Spermidine [periplasm] | several | - | - | -
SPMDabcpp: spermidine transport via ABC system, periplasmatic | ATP [cytosol] + H2O [cytosol] + Spermidine [periplasm] => ADP [cytosol] + H+ [cytosol] + phosphate [cytosol] + Spermidine [cytosol] | several | 3.6.3.31 | - | -
SUCRtex: Sucrose diffusion extracellular to periplasm | Sucrose [extracellular space] <=> Sucrose [periplasm] | several | - | - | -
SUCptspp: sucrose transport via PEP:Pyr PTS, periplasmatic | Phosphoenolpyruvate [cytosol] + Sucrose [periplasm] => Pyruvate [cytosol] + Sucrose 6-phosphate [cytosol] | several | - | - | -
TAURtex: Taurine diffusion extracellular to periplasm | Taurine [extracellular space] <=> Taurine [periplasm] | several | - | - | -
TCHOLAtex: Taurocholate diffusion extracellular to periplasm | taurocholate [extracellular space] <=> taurocholate [periplasm] | several | - | - | -
TDCHOLAtex: taurochenodeoxycholate diffusion extracellular to periplasm | taurochenodeoxycholate [extracellular space] <=> taurochenodeoxycholate [periplasm] | several | - | - | -
TDECHOLAtex: Taurodeoxycholic acid diffusion extracellular to periplasm | Taurodeoxycholic acid [extracellular space] <=> Taurodeoxycholic acid [periplasm] | several | - | - | -
THMtex: Thiamin diffusion extracellular to periplasm | Thiamin [extracellular space] <=> Thiamin [periplasm] | several | - | - | -
THMabcpp: thiamine transport via ABC system, periplasmatic | ATP [cytosol] + H2O [cytosol] + Thiamin [periplasm] => ADP [cytosol] + H+ [cytosol] + phosphate [cytosol] + Thiamin [cytosol] | several | - | - | -
THR_Ltex: L-threonine diffusion extracellular to periplasm | L-threonine [extracellular space] <=> L-threonine [periplasm] | several | - | - | -
THRt2rpp: L-threonine reversible transport via proton symport, periplasmatic | H+ [periplasm] + L-threonine [periplasm] <=> H+ [cytosol] + L-threonine [cytosol] | several | - | - | -
THYMDtex: Thymidine diffusion extracellular to periplasm | Thymidine [extracellular space] <=> Thymidine [periplasm] | several | - | - | -
THMDt2rpp: Thymidine Transport in via Proton Symport Reversible, periplasmatic | H+ [periplasm] + Thymidine [periplasm] <=> H+ [cytosol] + Thymidine [cytosol] | several | - | - | -
TMAOtex: Trimethylamine N-oxide diffusion extracellular to periplasm | Trimethylamine N-oxide [extracellular space] <=> Trimethylamine N-oxide [periplasm] | several | - | - | -
TMAtex: trimethylamine diffusion extracellular to periplasm | trimethylamine [extracellular space] <=> trimethylamine [periplasm] | several | - | - | -
TREtex: Trehalose diffusion extracellular to periplasm | Trehalose [extracellular space] <=> Trehalose [periplasm] | several | - | - | -
TREptspp: trehalose transport via PEP:Pyr PTS, periplasmatic | Phosphoenolpyruvate [cytosol] + Trehalose [periplasm] => Pyruvate [cytosol] + alpha,alpha-Trehalose 6-phosphate [cytosol] | several | 2.7.1.69 | - | -
TRP_Ltex: L-tryptophan diffusion extracellular to periplasm | L-tryptophan [extracellular space] <=> L-tryptophan [periplasm] | several | - | - | -
TRPt2rpp: L-tryptophan reversible transport via proton symport, periplasmatic | H+ [periplasm] + L-tryptophan [periplasm] <=> H+ [cytosol] + L-tryptophan [cytosol] | several | - | - | -
TSULtex: thiosulfate(2-) diffusion extracellular to periplasm | thiosulfate(2-) [extracellular space] <=> thiosulfate(2-) [periplasm] | several | - | - | -
TSULabcpp: thiosulfate transport via ABC system, periplasmatic | ATP [cytosol] + H2O [cytosol] + thiosulfate(2-) [periplasm] => ADP [cytosol] + H+ [cytosol] + phosphate [cytosol] + thiosulfate(2-) [cytosol] | several | 3.6.3.25 | - | -
TTDCAtex: tetradecanoate (n-C14:0) diffusion extracellular to periplasm | tetradecanoate (n-C14:0) [extracellular space] <=> tetradecanoate (n-C14:0) [periplasm] | several | - | - | -
TTDCAt2pp: Tetradecanoate transport via proton symport, periplasmatic | H+ [periplasm] + tetradecanoate (n-C14:0) [periplasm] => H+ [cytosol] + tetradecanoate (n-C14:0) [cytosol] | several | - | - | -
TYR_Ltex: L-tyrosine diffusion extracellular to periplasm | L-tyrosine [extracellular space] <=> L-tyrosine [periplasm] | several | - | - | -
TYRt2rpp: L-tyrosine reversible transport via proton symport, periplasmatic | H+ [periplasm] + L-tyrosine [periplasm] <=> H+ [cytosol] + L-tyrosine [cytosol] | several | - | - | -
URAtex: uracil diffusion extracellular to periplasm | uracil [extracellular space] <=> uracil [periplasm] | several | - | - | -
URAt2pp: uracil transport in via proton symport, periplasmatic | H+ [periplasm] + uracil [periplasm] => H+ [cytosol] + uracil [cytosol] | several | - | - | -
URItex: Uridine diffusion extracellular to periplasm | Uridine [extracellular space] <=> Uridine [periplasm] | several | - | - | -
URIt2rpp: Uridine Transport in via Proton Symport Reversible, periplasmatic | H+ [periplasm] + Uridine [periplasm] <=> H+ [cytosol] + Uridine [cytosol] | several | - | - | -
VAL_Ltex: L-valine diffusion extracellular to periplasm | L-valine [extracellular space] <=> L-valine [periplasm] | several | - | - | -
VALabcpp: L-valine transport via ABC system, periplasmatic | ATP [cytosol] + H2O [cytosol] + L-valine [periplasm] => ADP [cytosol] + H+ [cytosol] + phosphate [cytosol] + L-valine [cytosol] | several | - | - | -
VALt2rpp: L-valine reversible transport via proton symport, periplasmatic | H+ [periplasm] + L-valine [periplasm] <=> H+ [cytosol] + L-valine [cytosol] | several | - | - | -
XANtex: Xanthine diffusion extracellular to periplasm | Xanthine [extracellular space] <=> Xanthine [periplasm] | several | - | - | -
XANt2pp: xanthine transport in via proton symport, periplasmatic | H+ [periplasm] + Xanthine [periplasm] => H+ [cytosol] + Xanthine [cytosol] | several | - | - | -
XTSNtex: xanthosine diffusion extracellular to periplasm | xanthosine [extracellular space] <=> xanthosine [periplasm] | several | - | - | -
XTSNt2rpp: Xanthosine transport via proton symport (periplasm), periplasmatic | H+ [periplasm] + xanthosine [periplasm] <=> H+ [cytosol] + xanthosine [cytosol] | several | - | - | -
XYL_Dtex: aldehydo-D-xylose diffusion extracellular to periplasm | aldehydo-D-xylose [extracellular space] <=> aldehydo-D-xylose [periplasm] | several | - | - | -
XYLabcpp: D-xylose transport via ABC system, periplasmatic | ATP [cytosol] + H2O [cytosol] + aldehydo-D-xylose [periplasm] => ADP [cytosol] + H+ [cytosol] + phosphate [cytosol] + aldehydo-D-xylose [cytosol] | several | - | - | -
XYLtpp: D-Xylose Reversible Transport, periplasmatic | aldehydo-D-xylose [periplasm] <=> aldehydo-D-xylose [cytosol] | several | - | - | -
ZN2tex: Zinc diffusion extracellular to periplasm | Zinc [extracellular space] <=> Zinc [periplasm] | several | - | - | -
ZNabcpp: zinc transport via ABC system, periplasmatic | ATP [cytosol] + H2O [cytosol] + Zinc [periplasm] => ADP [cytosol] + H+ [cytosol] + phosphate [cytosol] + Zinc [cytosol] | several | 3.6.3.5 | - | -